AGORA2 Campylobacter coli Z163: Galactose metabolism
Organism: Campylobacter coli Z163
4 reactions and 10 genes.

1. 2-dehydro-3-deoxy-6-phosphogalactonate aldolase, EC 4.1.2.21
   2-Dehydro-3-deoxy-D-galactonate 6-phosphate <=> Glyceraldehyde 3-phosphate + Pyruvate  (cytosol)
   Genes: CCO100_RS08590 or FOC43_RS05680 [WP_002780678.1] or dsbI [WP_002785429.1] or dba [WP_002779270.1]

2. UTP-Glucose-1-Phosphate Uridylyltransferase, EC 2.7.7.9
   D-Glucose 1-phosphate + proton + UTP <=> Diphosphate + UDPglucose  (cytosol)
   Genes: CCO100_RS05810 or galU [WP_002779506.1]

3. UDPglucose 4-Epimerase, EC 5.1.3.2
   UDPglucose <=> UDP-D-galactose(2-)  (cytosol)
   Genes: CCO100_RS00455 or CCO100_RS03005 or WP_002786297.1

4. 1,4-Lactone hydroxyacylhydrolase
   1,4-Lactone + Water <=> 4-Hydroxyacid + proton  (cytosol)
   Genes: WP_002785350.1

Genes: CCO100_RS08590, FOC43_RS05680, dsbI, dba, CCO100_RS05810, galU, WP_002785350.1, CCO100_RS00455, CCO100_RS03005, WP_002786297.1